Nucleotide salvage pathway in Escherichia coli 2866550
Subsystem of AGORA2 Escherichia coli 2866550, a genome-scale metabolic model of Escherichia coli 2866550, version 2.01. It holds 4 reactions and 6 genes.

- Adenine + 5-Phospho-alpha-D-ribose 1-diphosphate → AMP + Diphosphate in the cytosol. Adenine Phosphoribosyltransferase (EC 2.4.2.7, 2.4.2.8), encoded by WP_000127356.1 or EC2866550_RS20720.
- Guanine + 5-Phospho-alpha-D-ribose 1-diphosphate → GMP + Diphosphate in the cytosol. Guanine Phosphoribosyltransferase (EC 2.4.2.22, 2.4.2.7, 2.4.2.8), encoded by EC2866550_RS22355 or EC2866550_RS21710.
- Hypoxanthine + 5-Phospho-alpha-D-ribose 1-diphosphate → IMP + Diphosphate in the cytosol. Hypoxanthine Phosphoribosyltransferase (Hypoxanthine) (EC 2.4.2.8), encoded by EC2866550_RS22355.
- 5-Phospho-alpha-D-ribose 1-diphosphate + uracil → Diphosphate + UMP in the cytosol. uracil phosphoribosyltransferase (EC 2.4.2.9), encoded by unknown gene and (WP_001295473.1 or EC2866550_RS09590).